One subsystem of Path2Models BMID000000142264, a genome-scale metabolic model of Helicobacter pylori 2018: 16 reactions and 10 genes.
The model assigns no subsystems; reactions are grouped by the KEGG pathway of their KEGG reaction, so a group may be only a fragment of its pathway. Arrows are two-way because the pipeline did not curate directions.

reaction | equation | compartment | EC | gene rule | PMID
L-Valine:2-oxoglutarate aminotransferase | 3-methyl-2-oxobutanoate + L-glutamate <=> L-valine zwitterion + 2-oxoglutarate | intracellular | 2.6.1.42, 2.6.1.6 | hp2018_1404 | -
L-aspartate 1-carboxy-lyase (beta-alanine-forming) | H(+) + L-aspartate(1-) <=> CO(2) + beta-alanine zwitterion | intracellular | 4.1.1.11, 4.1.1.15 | hp2018_0038 | -
(R)-Pantoate:beta-alanine ligase (AMP-forming) | H(+) + diphosphate(3-) + AMP + (R)-pantothenate <=> beta-alanine zwitterion + ATP + (R)-pantoate | intracellular | 6.3.2.1 | hp2018_0006 | -
Pantothenate amidohydrolase | H2O + (R)-pantothenate <=> beta-alanine zwitterion + (R)-pantoate | intracellular | 3.5.1.22 | hp2018_0006 | -
N-[(R)-4'-Phosphopantothenoyl]-L-cysteine carboxy-lyase | H(+) + N-[(R)-4-phosphonatopantothenoyl]-L-cysteinate <=> CO(2) + D-pantetheine 4'-phosphate | intracellular | 4.1.1.36 | hp2018_0824 | -
ATP:pantothenate 4'-phosphotransferase | H(+) + D-pantetheine 4'-phosphate + ADP <=> pantetheine + ATP | intracellular | 2.7.1.33, 2.7.1.34 | hp2018_0843 | -
ATP:pantetheine-4'-phosphate adenylyltransferase | H(+) + ATP + D-pantetheine 4'-phosphate <=> diphosphate(3-) + 3'-dephospho-CoA(2-) | intracellular | 2.7.7.3 | hp2018_1411 | -
ATP:dephospho-CoA 3'-phosphotransferase | H(+) + CoA + ADP <=> ATP + 3'-dephospho-CoA(2-) | intracellular | 2.7.1.24 | hp2018_0815 | -
Dephospho-CoA nucleotidohydrolase | H2O + 3'-dephospho-CoA(2-) <=> 2 H(+) + AMP + D-pantetheine 4'-phosphate | intracellular | 3.6.1.9 | hp2018_1411 | -
(R)-4'-Phosphopantothenate:L-cysteine ligase | H(+) + diphosphate(3-) + AMP + N-[(R)-4-phosphonatopantothenoyl]-L-cysteinate <=> ATP + (R)-4'-phosphopantothenate + L-cysteine zwitterion | intracellular | 6.3.2.5 | hp2018_0824 | -
(R)-4'-Phosphopantothenate:L-cysteine ligase | (R)-4'-phosphopantothenate + L-cysteine zwitterion + CTP(3-) <=> H(+) + diphosphate(3-) + CMP + N-[(R)-4-phosphonatopantothenoyl]-L-cysteinate | intracellular | 6.3.2.5 | hp2018_0824 | -
ATP:pantothenate 4'-phosphotransferase | H(+) + N-[(R)-4-phosphonatopantothenoyl]-L-cysteinate + ADP <=> ATP + N-[(R)-pantothenoyl]-L-cysteinate | intracellular | 2.7.1.33 | hp2018_0843 | -
ATP:pantothenate 4'-phosphotransferase | H(+) + (R)-4'-phosphopantothenate + ADP <=> ATP + (R)-pantothenate | intracellular | 2.7.1.33 | hp2018_0843 | -
CoA:apo-[acyl-carrier-protein] pantetheinephosphotransferase | CoA + apo-[acyl-carrier protein] <=> adenosine 3',5'-bisphosphate + holo-[acyl-carrier protein] | intracellular | 2.7.8.-, 2.7.8.7 | hp2018_0790 | -
5,10-Methylenetetrahydrofolate:3-methyl-2-oxobutanoate hydroxymethyltransferase | (6R)-5,10-methylenetetrahydrofolate + H2O + 3-methyl-2-oxobutanoate <=> (6S)-5,6,7,8-tetrahydrofolate + 2-dehydropantoate | intracellular | 2.1.2.11 | hp2018_0396 | -
2,3-Dihydroxy-3-methylbutanoate:NADP+ oxidoreductase (isomerizing) | H(+) + 2-acetyllactate + NADPH <=> NADP(+) + 2,3-dihydroxy-3-methylbutanoate | intracellular | 1.1.1.86 | hp2018_0340 | -

Genes: hp2018_1404, hp2018_0006, hp2018_0038, hp2018_0815, hp2018_0790, hp2018_0843, hp2018_0824, hp2018_0396, hp2018_0340, hp2018_1411

Subsystem: Pantothenate and CoA biosynthesis